Metabolic pathways - Mycobacterium tuberculosis KZN 1435 (part 5 of 8)
KEGG pathway mtb01100
Organism: Mycobacterium tuberculosis KZN 1435 (Prokaryotes > Bacteria > Actinomycetota > Mycobacterium)
Projected from a reference pathway through KEGG orthologs, so not all of it need apply to this organism.

[F420 biosynthesis, archaea (module M00378, partly present)]
Step 4: (2S)-Lactyl-2-diphospho-5'-guanosine + 7,8-Didemethyl-8-hydroxy-5-deazariboflavin <=> Coenzyme F420-0. 7,8-Didemethyl-8-hydroxy-5-deazariboflavin + (2S)-Lactyl-2-diphospho-5'-guanosine <=> Coenzyme F420-0 + GMP (R09398, EC 2.7.8.28). Catalysed by LPPG:FO 2-phospho-L-lactate transferase: TBMG_03309.
Step 5: Coenzyme F420-0 <=> Coenzyme F420-1. Coenzyme F420-0 + GTP + L-Glutamate <=> Coenzyme F420-1 + GDP + Orthophosphate (R09399, EC 6.3.2.31). Catalysed by dehydro coenzyme F420 reductase / coenzyme F420-0:L-glutamate ligase / coenzyme F420-1:gamma-L-glutamate ligase: TBMG_03310.
Step 6: Coenzyme F420-1 <=> Coenzyme F420. Coenzyme F420-1 + GTP + L-Glutamate <=> Coenzyme F420 + GDP + Orthophosphate (R09400, EC 6.3.2.34). Catalysed by dehydro coenzyme F420 reductase / coenzyme F420-0:L-glutamate ligase / coenzyme F420-1:gamma-L-glutamate ligase: TBMG_03310.

[Thiamine biosynthesis, prokaryotes, AIR (+ DXP/glycine) => TMP/TPP (module M00895, partly present)]
Step 1: Sulfur-carrier protein <=> Adenylyl-[sulfur-carrier protein]. Reaction R07459. No gene is listed for this step.
Step 2: Adenylyl-[sulfur-carrier protein] <=> Thiocarboxy-[sulfur-carrier protein]. Reaction R07461. No gene is listed for this step.
Step 3: New starting compound: Glycine <=> Iminoglycine. Glycine + Oxygen <=> Iminoglycine + Hydrogen peroxide (R07463, EC 1.4.3.19). Catalysed by glycine oxidase: TBMG_00416.
Step 4: 1-Deoxy-D-xylulose 5-phosphate + Iminoglycine + Thiocarboxy-[sulfur-carrier protein] <=> 2-[(2R,5Z)-2-Carboxy-4-methylthiazol-5(2H)-ylidene]ethyl phosphate. 1-Deoxy-D-xylulose 5-phosphate + Iminoglycine + Thiocarboxy-[sulfur-carrier protein] <=> 2-[(2R,5Z)-2-Carboxy-4-methylthiazol-5(2H)-ylidene]ethyl phosphate + Sulfur-carrier protein + 2 H2O (R10247, EC 2.8.1.10). Catalysed by thiazole synthase: TBMG_00418.
Step 5: 2-[(2R,5Z)-2-Carboxy-4-methylthiazol-5(2H)-ylidene]ethyl phosphate <=> 2-(2-Carboxy-4-methylthiazol-5-yl)ethyl phosphate. Reaction R09977. No gene is listed for this step.
Step 6: New starting compound: Aminoimidazole ribotide <=> 4-Amino-2-methyl-5-(phosphooxymethyl)pyrimidine. Aminoimidazole ribotide + S-Adenosyl-L-methionine <=> 4-Amino-2-methyl-5-(phosphooxymethyl)pyrimidine + 5'-Deoxyadenosine + L-Methionine + Formate + CO (R03472, EC 4.1.99.17). Catalysed by phosphomethylpyrimidine synthase: TBMG_00424.
Step 7: 4-Amino-2-methyl-5-(phosphooxymethyl)pyrimidine <=> 4-Amino-5-hydroxymethyl-2-methylpyrimidine diphosphate. ATP + 4-Amino-2-methyl-5-(phosphooxymethyl)pyrimidine <=> ADP + 4-Amino-5-hydroxymethyl-2-methylpyrimidine diphosphate (R04509, EC 2.7.4.7). Catalysed by hydroxymethylpyrimidine/phosphomethylpyrimidine kinase: TBMG_00423.
Step 8: 4-Amino-5-hydroxymethyl-2-methylpyrimidine diphosphate + 2-(2-Carboxy-4-methylthiazol-5-yl)ethyl phosphate <=> Thiamin monophosphate. 4-Amino-5-hydroxymethyl-2-methylpyrimidine diphosphate + 2-(2-Carboxy-4-methylthiazol-5-yl)ethyl phosphate <=> Thiamin monophosphate + Diphosphate + CO2 (R10712, EC 2.5.1.3). Catalysed by thiamine-phosphate pyrophosphorylase: TBMG_00415.
Step 9: Thiamin monophosphate <=> Thiamin diphosphate. ATP + Thiamin monophosphate <=> ADP + Thiamin diphosphate (R00617, EC 2.7.4.16). Catalysed by thiamine-monophosphate kinase: TBMG_00992.

[Trehalose biosynthesis, D-glucose-1P => trehalose (module M00565, partly present)]
Step 1: D-Glucose 1-phosphate <=> ADP-glucose. Reaction R00948 (TBMG_02769), as in step 3 of module M00854.
Step 2: ADP-glucose <=> Amylose. Reaction R02421. No gene is listed for this step.
Step 3: Amylose <=> Starch. Reaction R02110 (TBMG_02652, TBMG_00938), as in step 5 of module M00854.
Step 4: Starch <=> Maltodextrin. Starch + n H2O <=> (n+1) Maltodextrin (R11261, EC 3.2.1.68). Catalysed by isoamylase: TBMG_02414.
Step 5: Maltodextrin <=> 1-alpha-D-[(1->4)-alpha-D-Glucosyl](n-1)-alpha-D-glucopyranoside (R01824, EC 5.4.99.15). Catalysed by (1->4)-alpha-D-glucan 1-alpha-D-glucosylmutase: TBMG_02415.
Step 6: 1-alpha-D-[(1->4)-alpha-D-Glucosyl](n-1)-alpha-D-glucopyranoside <=> alpha,alpha-Trehalose. 1-alpha-D-[(1->4)-alpha-D-Glucosyl](n-1)-alpha-D-glucopyranoside + H2O <=> alpha,alpha-Trehalose + Maltodextrin (R11256, EC 3.2.1.141). Catalysed by maltooligosyltrehalose trehalohydrolase: TBMG_02416.

[Molybdenum cofactor biosynthesis, GTP => molybdenum cofactor (module M00880, partly present)]
Step 1: GTP <=> (8S)-3',8-Cyclo-7,8-dihydroguanosine 5'-triphosphate. GTP + S-Adenosyl-L-methionine + Reduced acceptor <=> (8S)-3',8-Cyclo-7,8-dihydroguanosine 5'-triphosphate + 5'-Deoxyadenosine + L-Methionine + Acceptor (R09394, EC 4.1.99.22). Catalysed by GTP 3',8-cyclase: TBMG_00857, TBMG_03121.
Step 2: (8S)-3',8-Cyclo-7,8-dihydroguanosine 5'-triphosphate <=> Precursor Z. (8S)-3',8-Cyclo-7,8-dihydroguanosine 5'-triphosphate + H2O <=> Precursor Z + Diphosphate (R11372, EC 4.6.1.17). Catalysed by cyclic pyranopterin monophosphate synthase: TBMG_00855, TBMG_03126, TBMG_03373.
Step 3: Precursor Z <=> Molybdopterin. Precursor Z + 2 Thiocarboxy-[sulfur-carrier protein] <=> Molybdopterin + 2 Sulfur-carrier protein (R09395, EC 2.8.1.12). Catalysed by molybdopterin synthase catalytic subunit: TBMG_03124, TBMG_03163; MoaE-MoaD fusion protein: TBMG_03372.
Step 4: Molybdopterin <=> Adenylated molybdopterin. Reaction R09726. No gene is listed for this step.
Step 5: Adenylated molybdopterin <=> Molybdoenzyme molybdenum cofactor. Adenylated molybdopterin + Molybdate <=> Molybdoenzyme molybdenum cofactor + AMP + H2O (R09735, EC 2.10.1.1). Catalysed by molybdopterin molybdotransferase: TBMG_00439, TBMG_02995.

[Phenylalanine biosynthesis, chorismate => phenylpyruvate => phenylalanine (module M00024, partly present)]
Step 1: Chorismate <=> Prephenate (R01715, EC 5.4.99.5). Catalysed by chorismate mutase: TBMG_02109, TBMG_03040.
Step 2: Prephenate <=> Phenylpyruvate. Prephenate <=> Phenylpyruvate + H2O + CO2 (R01373, EC 4.2.1.51). Catalysed by prephenate dehydratase: TBMG_03884.
Step 3: Phenylpyruvate <=> L-Phenylalanine. L-Phenylalanine + 2-Oxoglutarate <=> Phenylpyruvate + L-Glutamate (R00694, EC 2.6.1.9). Catalysed by histidinol-phosphate aminotransferase: TBMG_01749, TBMG_02394, TBMG_03819.

[Tyrosine biosynthesis, chorismate => HPP => tyrosine (module M00025, partly present)]
Step 1: Chorismate <=> Prephenate. Reaction R01715 (TBMG_02109, TBMG_03040), as in step 1 of module M00024.
Step 2: Prephenate <=> 3-(4-Hydroxyphenyl)pyruvate. Prephenate + NAD+ <=> 3-(4-Hydroxyphenyl)pyruvate + CO2 + NADH + H+ (R01728, EC 1.3.1.12). Catalysed by prephenate dehydrogenase: TBMG_03799.
Step 3: 3-(4-Hydroxyphenyl)pyruvate <=> L-Tyrosine. L-Tyrosine + 2-Oxoglutarate <=> 3-(4-Hydroxyphenyl)pyruvate + L-Glutamate (R00734, EC 2.6.1.9). Catalysed by histidinol-phosphate aminotransferase: TBMG_01749, TBMG_02394, TBMG_03819.

[Methionine degradation (module M00035, partly present)]
Step 1: L-Methionine <=> S-Adenosyl-L-methionine. Orthophosphate + Diphosphate + S-Adenosyl-L-methionine <=> ATP + L-Methionine + H2O (R00177, EC 2.5.1.6). Catalysed by S-adenosylmethionine synthetase: TBMG_02588.
Step 2: S-Adenosyl-L-methionine <=> S-Adenosyl-L-homocysteine. Reaction R04858. No gene is listed for this step.
Step 3: S-Adenosyl-L-homocysteine <=> L-Homocysteine. S-Adenosyl-L-homocysteine + H2O <=> Adenosine + L-Homocysteine (R00192, EC 3.13.2.1). Catalysed by adenosylhomocysteinase: TBMG_03296.
Step 4: L-Serine + L-Homocysteine <=> L-Cystathionine. L-Serine + L-Homocysteine <=> L-Cystathionine + H2O (R01290, EC 4.2.1.22). Catalysed by cystathionine beta-synthase: TBMG_02910.

[C1-unit interconversion, prokaryotes (module M00140, partly present)]
Step 1: Tetrahydrofolate <=> 5,10-Methylenetetrahydrofolate. 5,10-Methylenetetrahydrofolate + Glycine + H2O <=> Tetrahydrofolate + L-Serine (R00945, EC 2.1.2.1). Catalysed by glycine hydroxymethyltransferase: TBMG_00070, TBMG_02891.
Step 2: 5,10-Methylenetetrahydrofolate <=> 5,10-Methenyltetrahydrofolate. 5,10-Methylenetetrahydrofolate + NADP+ <=> 5,10-Methenyltetrahydrofolate + NADPH (R01220, EC 1.5.1.5). Catalysed by methylenetetrahydrofolate dehydrogenase (NADP+) / methenyltetrahydrofolate cyclohydrolase: TBMG_03407.
Step 3: 5,10-Methenyltetrahydrofolate <=> 10-Formyltetrahydrofolate. 5,10-Methenyltetrahydrofolate + H2O <=> 10-Formyltetrahydrofolate + H+ (R01655, EC 3.5.4.9). Catalysed by methylenetetrahydrofolate dehydrogenase (NADP+) / methenyltetrahydrofolate cyclohydrolase: TBMG_03407.
Step 4: 10-Formyltetrahydrofolate <=> Tetrahydrofolate. Reaction R00943. No gene is listed for this step.

[Isoleucine biosynthesis, pyruvate => 2-oxobutanoate (module M00535, partly present)]
Step 1: Pyruvate <=> (R)-2-Methylmalate. Reaction R07399. No gene is listed for this step.
Step 2: (R)-2-Methylmalate <=> 2-Methylmaleate. (R)-2-Methylmalate <=> 2-Methylmaleate + H2O (R03896, EC 4.2.1.35). Catalysed by 3-isopropylmalate/(R)-2-methylmalate dehydratase large subunit: TBMG_00981; 3-isopropylmalate/(R)-2-methylmalate dehydratase small subunit: TBMG_00982.
Step 3: 2-Methylmaleate <=> D-erythro-3-Methylmalate. 2-Methylmaleate + H2O <=> D-erythro-3-Methylmalate (R03898, EC 4.2.1.35). Catalysed by 3-isopropylmalate/(R)-2-methylmalate dehydratase large subunit: TBMG_00981; 3-isopropylmalate/(R)-2-methylmalate dehydratase small subunit: TBMG_00982.
Step 4: D-erythro-3-Methylmalate <=> 2-Oxobutanoate. 2-Oxobutanoate + CO2 + NADH + H+ <=> D-erythro-3-Methylmalate + NAD+ (R00994, EC 1.1.1.85). Catalysed by 3-isopropylmalate dehydrogenase: TBMG_00975.

[Thiamine salvage pathway, HMP/HET => TMP (module M00899, partly present)]
Step 1: 5-(2-Hydroxyethyl)-4-methylthiazole <=> 4-Methyl-5-(2-phosphooxyethyl)thiazole. Reaction R04448. No gene is listed for this step.
Step 2: New starting compound: 4-Amino-5-hydroxymethyl-2-methylpyrimidine <=> 4-Amino-2-methyl-5-(phosphooxymethyl)pyrimidine. ATP + 4-Amino-5-hydroxymethyl-2-methylpyrimidine <=> ADP + 4-Amino-2-methyl-5-(phosphooxymethyl)pyrimidine (R03471, EC 2.7.1.49). Catalysed by hydroxymethylpyrimidine/phosphomethylpyrimidine kinase: TBMG_00423.
Step 3: 4-Amino-2-methyl-5-(phosphooxymethyl)pyrimidine <=> 4-Amino-5-hydroxymethyl-2-methylpyrimidine diphosphate. Reaction R04509 (TBMG_00423), as in step 7 of module M00895.
Step 4: 4-Amino-5-hydroxymethyl-2-methylpyrimidine diphosphate + 4-Methyl-5-(2-phosphooxyethyl)thiazole <=> Thiamin monophosphate. 4-Amino-5-hydroxymethyl-2-methylpyrimidine diphosphate + 4-Methyl-5-(2-phosphooxyethyl)thiazole <=> Diphosphate + Thiamin monophosphate (R03223, EC 2.5.1.3). Catalysed by thiamine-phosphate pyrophosphorylase: TBMG_00415.

[GDP-DDmanHep biosynthesis, sedoheptulose-7P => GDP-DDmanHep (module M01028, partly present)]
Step 1: Sedoheptulose 7-phosphate <=> D-glycero-alpha-D-manno-Heptose 7-phosphate (R09769, EC 5.3.1.28). Catalysed by D-sedoheptulose 7-phosphate isomerase: TBMG_00114.
Step 2: D-glycero-alpha-D-manno-Heptose 7-phosphate <=> D-glycero-alpha-D-manno-Heptose 1,7-bisphosphate. D-glycero-alpha-D-manno-Heptose 7-phosphate + ATP <=> D-glycero-alpha-D-manno-Heptose 1,7-bisphosphate + ADP (R09770, EC 2.7.1.168). Catalysed by D-glycero-alpha-D-manno-heptose-7-phosphate kinase: TBMG_00116.
Step 3: D-glycero-alpha-D-manno-Heptose 1,7-bisphosphate <=> D-glycero-alpha-D-manno-Heptose 1-phosphate. D-glycero-alpha-D-manno-Heptose 1,7-bisphosphate + H2O <=> D-glycero-alpha-D-manno-Heptose 1-phosphate + Orthophosphate (R09771, EC 3.1.3.83). Catalysed by D-glycero-D-manno-heptose 1,7-bisphosphate phosphatase: TBMG_00115.
Step 4: D-glycero-alpha-D-manno-Heptose 1-phosphate <=> GDP-D-glycero-alpha-D-manno-heptose. Reaction R09772. No gene is listed for this step.

[GABA biosynthesis, eukaryotes, putrescine => GABA (module M00135, partly present)]
Step 1: Putrescine <=> N-Acetylputrescine. Reaction R01156. No gene is listed for this step.
Step 2: N-Acetylputrescine <=> N4-Acetylaminobutanal. N-Acetylputrescine + H2O + Oxygen <=> N4-Acetylaminobutanal + Ammonia + Hydrogen peroxide (R04025, EC 1.4.3.4). Catalysed by monoamine oxidase: TBMG_03213.
Step 3: N4-Acetylaminobutanal <=> 4-Acetamidobutanoate. N4-Acetylaminobutanal + NAD+ + H2O <=> 4-Acetamidobutanoate + NADH + H+ (R05050, EC 1.2.1.3). Catalysed by aldehyde dehydrogenase (NAD+): TBMG_00148, TBMG_00224, TBMG_00783.
Step 4: 4-Acetamidobutanoate <=> 4-Aminobutanoate. Reaction R01987. No gene is listed for this step.

[Glycogen degradation, glycogen => glucose-6P (module M00855, partly present)]
Step 1: Starch <=> D-Glucose 1-phosphate. Starch + Orthophosphate <=> Amylose + D-Glucose 1-phosphate (R02111, EC 2.4.1.1). Catalysed by glycogen phosphorylase: TBMG_02650; 4-alpha-glucanotransferase: TBMG_02215.
Step 2: D-Glucose 1-phosphate <=> D-Glucose 6-phosphate (R08639, EC 5.4.2.2). Catalysed by phosphoglucomutase: TBMG_00899.

[Further reactions]
  (25R)-3alpha,7alpha,12alpha-Trihydroxy-5beta-cholestan-26-oyl-CoA <=> (25S)-3alpha,7alpha,12alpha-Trihydroxy-5beta-cholestan-26-oyl-CoA (R08734, EC 5.1.99.4). Catalysed by alpha-methylacyl-CoA racemase: TBMG_02839, TBMG_03135.
  (25R)-3alpha,7alpha-Dihydroxy-5beta-cholestanoyl-CoA <=> (25S)-3alpha,7alpha-Dihydroxy-5beta-cholestanoyl-CoA (R08739, EC 5.1.99.4). Catalysed by alpha-methylacyl-CoA racemase: TBMG_02839, TBMG_03135.
  Obtusifoliol <=> 4alpha-Methyl-5alpha-ergosta-8,14,24(28)-trien-3beta-ol. Obtusifoliol + 3 [Reduced NADPH---hemoprotein reductase] + 3 Oxygen <=> 4alpha-Methyl-5alpha-ergosta-8,14,24(28)-trien-3beta-ol + Formate + 3 [Oxidized NADPH---hemoprotein reductase] + 4 H2O (R05731, EC 1.14.14.154). Catalysed by sterol 14alpha-demethylase: TBMG_00779.
  3-Hydroxypropionyl-CoA <=> Propenoyl-CoA. 3-Hydroxypropionyl-CoA <=> Propenoyl-CoA + H2O (R03045, EC 4.2.1.17). Catalysed by enoyl-CoA hydratase: TBMG_00930, TBMG_01488, TBMG_02510, TBMG_02917; 3-hydroxyacyl-CoA dehydrogenase / enoyl-CoA hydratase / 3-hydroxybutyryl-CoA epimerase: TBMG_03130.
  Lanosterol <=> 4,4-Dimethyl-5alpha-cholesta-8,14,24-trien-3beta-ol. Lanosterol + 3 [Reduced NADPH---hemoprotein reductase] + 3 Oxygen <=> 4,4-Dimethyl-5alpha-cholesta-8,14,24-trien-3beta-ol + Formate + 3 [Oxidized NADPH---hemoprotein reductase] + 4 H2O (R05640, EC 1.14.14.154). Catalysed by sterol 14alpha-demethylase: TBMG_00779.
  2-Hydroxy-2,4-pentadienoate <=> 4-Hydroxy-2-oxopentanoate. 2-Hydroxy-2,4-pentadienoate + H2O <=> 4-Hydroxy-2-oxopentanoate (R02601, EC 4.2.1.80). Catalysed by 2-keto-4-pentenoate hydratase: TBMG_03576.
  4-Hydroxy-2-oxopentanoate <=> Pyruvate + Acetaldehyde. Acetaldehyde + Pyruvate <=> 4-Hydroxy-2-oxopentanoate (R00750, EC 4.1.3.39). Catalysed by 4-hydroxy 2-oxovalerate aldolase: TBMG_03517, TBMG_03574.
  Acetaldehyde <=> Acetyl-CoA. Acetaldehyde + CoA + NAD+ <=> Acetyl-CoA + NADH + H+ (R00228, EC 1.2.1.10). Catalysed by acetaldehyde dehydrogenase: TBMG_03575.
  3-Oxo-OPC8-CoA <=> OPC6-CoA. OPC6-CoA + Acetyl-CoA <=> CoA + 3-Oxo-OPC8-CoA (R07891, EC 2.3.1.16). Catalysed by acetyl-CoA acyltransferase: TBMG_03585, TBMG_03595, TBMG_01184.
  3-Oxo-OPC6-CoA <=> OPC4-CoA. OPC4-CoA + Acetyl-CoA <=> CoA + 3-Oxo-OPC6-CoA (R07895, EC 2.3.1.16). Catalysed by acetyl-CoA acyltransferase: TBMG_03585, TBMG_03595, TBMG_01184.
  3-Oxo-OPC4-CoA <=> (+)-7-Isojasmonic acid CoA. (+)-7-Isojasmonic acid CoA + Acetyl-CoA <=> CoA + 3-Oxo-OPC4-CoA (R07899, EC 2.3.1.16). Catalysed by acetyl-CoA acyltransferase: TBMG_03585, TBMG_03595, TBMG_01184.
  (2S)-Ethylmalonyl-CoA <=> (2R)-Ethylmalonyl-CoA (R09979, EC 5.1.99.1). Catalysed by methylmalonyl-CoA/ethylmalonyl-CoA epimerase: TBMG_02657.
  2-Oxoglutarate <=> L-Glutamate. L-Glutamate + NADP+ + H2O <=> 2-Oxoglutarate + Ammonia + NADPH + H+ (R00248, EC 1.4.1.13). Catalysed by glutamate synthase (NADPH) large chain: TBMG_03908; glutamate synthase (NADPH) small chain: TBMG_03907.
  D-Erythrose 4-phosphate + Glycerone phosphate <=> Sedoheptulose 1,7-bisphosphate. Sedoheptulose 1,7-bisphosphate <=> Glycerone phosphate + D-Erythrose 4-phosphate (R01829, EC 4.1.2.13). Catalysed by fructose-bisphosphate aldolase, class II: TBMG_00367.
  S-Adenosylmethioninamine <=> 5'-Methylthioadenosine. S-Adenosylmethioninamine + Putrescine <=> 5'-Methylthioadenosine + Spermidine (R01920, EC 2.5.1.16). Catalysed by spermidine synthase: TBMG_01371.
  5'-Methylthioadenosine <=> 5-Methylthio-D-ribose. 5'-Methylthioadenosine + H2O <=> Adenine + 5-Methylthio-D-ribose (R01401, EC 3.2.2.9). Catalysed by adenosylhomocysteine nucleosidase: TBMG_00092.
  5'-Methylthioadenosine <=> S-Methyl-5-thio-D-ribose 1-phosphate. 5'-Methylthioadenosine + Orthophosphate <=> Adenine + S-Methyl-5-thio-D-ribose 1-phosphate (R01402, EC 2.4.2.28). Catalysed by 5'-methylthioadenosine phosphorylase: TBMG_00541; purine-nucleoside/S-methyl-5'-thioadenosine phosphorylase / adenosine deaminase: TBMG_01832.
  Cobalt-sirohydrochlorin <=> Cobalt-factor III. Cobalt-sirohydrochlorin + S-Adenosyl-L-methionine <=> Cobalt-factor III + S-Adenosyl-L-homocysteine (R05808, EC 2.1.1.151). Catalysed by precorrin-2 C20-methyltransferase / precorrin-3B C17-methyltransferase: TBMG_01915.
  Cobalt-precorrin 4 <=> Cobalt-precorrin 5A. Cobalt-precorrin 4 + S-Adenosyl-L-methionine <=> Cobalt-precorrin 5A + S-Adenosyl-L-homocysteine (R05810, EC 2.1.1.271). Catalysed by precorrin-4/cobalt-precorrin-4 C11-methyltransferase: TBMG_01910.
  Cobalt-precorrin 6 <=> Cobalt-dihydro-precorrin 6. Cobalt-precorrin 6 + NADH + H+ <=> Cobalt-dihydro-precorrin 6 + NAD+ (R05812, EC 1.3.1.106). Catalysed by precorrin-6A/cobalt-precorrin-6A reductase: TBMG_01911.
  Cobalt-dihydro-precorrin 6 <=> Cobalt-precorrin 7. Cobalt-dihydro-precorrin 6 + S-Adenosyl-L-methionine <=> Cobalt-precorrin 7 + S-Adenosyl-L-homocysteine + CO2 (R07774, EC 2.1.1.196). Catalysed by precorrin-6B C5,15-methyltransferase / cobalt-precorrin-6B C5,C15-methyltransferase: TBMG_01909.
  Cobalt-precorrin 7 <=> Cobalt-precorrin 8. Cobalt-precorrin 7 + S-Adenosyl-L-methionine <=> Cobalt-precorrin 8 + S-Adenosyl-L-homocysteine (R07775, EC 2.1.1.289). Catalysed by precorrin-6B C5,15-methyltransferase / cobalt-precorrin-6B C5,C15-methyltransferase: TBMG_01909.
  Cobalt-precorrin 8 <=> Cobyrinate (R05814, EC 5.4.99.60). Catalysed by precorrin-8X/cobalt-precorrin-8 methylmutase: TBMG_01916.
  Cobyrinate <=> Cob(II)yrinate a,c diamide. Cobyrinate + 2 L-Glutamine + 2 ATP + 2 H2O <=> Cob(II)yrinate a,c diamide + 2 L-Glutamate + 2 ADP + 2 Orthophosphate (R05815, EC 6.3.5.11). Catalysed by cobyrinic acid a,c-diamide synthase: TBMG_01124.
  Geranylgeranyl diphosphate <=> Prephytoene diphosphate. 2 Geranylgeranyl diphosphate <=> Diphosphate + Prephytoene diphosphate (R02065, EC 2.5.1.32). Catalysed by 15-cis-phytoene synthase: TBMG_03448.
  Prephytoene diphosphate <=> 15-cis-Phytoene. Prephytoene diphosphate <=> Diphosphate + 15-cis-Phytoene (R04218, EC 2.5.1.32). Catalysed by 15-cis-phytoene synthase: TBMG_03448.
  Dolichyl phosphate D-mannose + [Protein]-L-serine <=> (Man)1 (Ser/Thr)1. Dolichyl phosphate D-mannose + [Protein]-L-serine <=> Dolichyl phosphate + G13027 (R07620, EC 2.4.1.109). Catalysed by dolichyl-phosphate-mannose-protein mannosyltransferase: TBMG_02985.
  5-Aminopentanoate <=> 5-Oxopentanoate. 5-Aminopentanoate + 2-Oxoglutarate <=> 5-Oxopentanoate + L-Glutamate (R02274, EC 2.6.1.48). Catalysed by 4-aminobutyrate aminotransferase / (S)-3-amino-2-methylpropionate transaminase / 5-aminovalerate transaminase: TBMG_01383.
  5-Oxopentanoate <=> Glutarate. 5-Oxopentanoate + NAD+ + H2O <=> Glutarate + NADH + H+ (R02401, EC 1.2.1.20). Catalysed by succinate-semialdehyde dehydrogenase / glutarate-semialdehyde dehydrogenase: TBMG_00235, TBMG_02265.
  Glutaryl-CoA <=> Crotonoyl-CoA. Glutaryl-CoA + Electron-transferring flavoprotein <=> Crotonoyl-CoA + Reduced electron-transferring flavoprotein + CO2 (R02488, EC 1.3.8.6). Catalysed by glutaryl-CoA dehydrogenase: TBMG_00401.
  L-2-Aminoadipate 6-semialdehyde <=> L-2-Aminoadipate (R13037). Catalysed by L-aminoadipate-semialdehyde dehydrogenase: TBMG_03341.
  D-Glycerate <=> 2-Phospho-D-glycerate. D-Glycerate + ATP <=> 2-Phospho-D-glycerate + ADP (R08572, EC 2.7.1.165). Catalysed by glycerate 2-kinase: TBMG_01776.
  2-Phosphoglycolate <=> Glycolate. 2-Phosphoglycolate + H2O <=> Glycolate + Orthophosphate (R01334, EC 3.1.3.18). Catalysed by phosphoglycolate phosphatase: TBMG_01747.
  Glycolate + Oxygen <=> Glyoxylate + Hydrogen peroxide (R00475, EC 1.1.3.15). Catalysed by glycolate dehydrogenase FAD-linked subunit: TBMG_01704, TBMG_02724.
  3-Ketoglutaryl-[acp] methyl ester <=> 3-Hydroxyglutaryl-[acp] methyl ester. 3-Ketoglutaryl-[acp] methyl ester + NADPH + H+ <=> 3-Hydroxyglutaryl-[acp] methyl ester + NADP+ (R10116, EC 1.1.1.100). Catalysed by 3-oxoacyl-[acyl-carrier protein] reductase: TBMG_00244, TBMG_02628, TBMG_03598.
  3-Ketopimeloyl-[acp] methyl ester <=> 3-Hydroxypimeloyl-[acp] methyl ester. 3-Ketopimeloyl-[acp] methyl ester + NADPH + H+ <=> 3-Hydroxypimeloyl-[acp] methyl ester + NADP+ (R10120, EC 1.1.1.100). Catalysed by 3-oxoacyl-[acyl-carrier protein] reductase: TBMG_00244, TBMG_02628, TBMG_03598.
  Guanosine <=> alpha-D-Ribose 1-phosphate. Guanosine + Orthophosphate <=> Guanine + alpha-D-Ribose 1-phosphate (R02147, EC 2.4.2.1). Catalysed by purine-nucleoside phosphorylase: TBMG_03355; purine-nucleoside/S-methyl-5'-thioadenosine phosphorylase / adenosine deaminase: TBMG_01832.
  D-Ribulose 1-phosphate <=> Glycerone phosphate. D-Ribulose 1-phosphate <=> Glycerone phosphate + Glycolaldehyde (R12696, EC 4.1.2.17). Catalysed by L-fuculose-phosphate aldolase: TBMG_00741.
  Chorismate <=> 4-Hydroxybenzoate. 4-Hydroxybenzoate + Pyruvate <=> Chorismate (R01302, EC 4.1.3.40). Catalysed by chorismate lyase: TBMG_01022.
  2-Methoxy-6-all-trans-polyprenyl-1,4-benzoquinol <=> 5-Methoxy-2-methyl-3-(all-trans-polyprenyl)benzene-1,4-diol. S-Adenosyl-L-methionine + 2-Methoxy-6-all-trans-polyprenyl-1,4-benzoquinol <=> S-Adenosyl-L-homocysteine + 5-Methoxy-2-methyl-3-(all-trans-polyprenyl)benzene-1,4-diol (R09737, EC 2.1.1.201). Catalysed by demethylmenaquinone methyltransferase / 2-methoxy-6-polyprenyl-1,4-benzoquinol methylase: TBMG_00563.
  UDP-glucose <=> UDP-glucuronate. UDP-glucose + H2O + 2 NAD+ <=> UDP-glucuronate + 2 NADH + 2 H+ (R00286, EC 1.1.1.22). Catalysed by UDPglucose 6-dehydrogenase: TBMG_00326.
  D-Xylulose <=> D-Xylulose 5-phosphate. ATP + D-Xylulose <=> ADP + D-Xylulose 5-phosphate (R01639, EC 2.7.1.17). Catalysed by xylulokinase: TBMG_00743.
  trans-Cinnamate <=> cis-3-(3-Carboxyethenyl)-3,5-cyclohexadiene-1,2-diol. trans-Cinnamate + Oxygen + NADH + H+ <=> cis-3-(3-Carboxyethenyl)-3,5-cyclohexadiene-1,2-diol + NAD+ (R06783, EC 1.14.12.19). Catalysed by 3-phenylpropionate/trans-cinnamate dioxygenase ferredoxin reductase component: TBMG_02125.
  5-Carboxy-2-pentenoyl-CoA <=> (3S)-3-Hydroxyadipyl-CoA. 5-Carboxy-2-pentenoyl-CoA + H2O <=> (3S)-3-Hydroxyadipyl-CoA (R06942, EC 4.2.1.17). Catalysed by enoyl-CoA hydratase: TBMG_00930, TBMG_01488, TBMG_02510, TBMG_02917; 3-hydroxyacyl-CoA dehydrogenase / enoyl-CoA hydratase / 3-hydroxybutyryl-CoA epimerase: TBMG_03130.
  (3S)-3-Hydroxyadipyl-CoA <=> 3-Oxoadipyl-CoA. (3S)-3-Hydroxyadipyl-CoA + NAD+ <=> 3-Oxoadipyl-CoA + NADH + H+ (R06941, EC 1.1.1.157, 1.1.1.35). Catalysed by 3-hydroxybutyryl-CoA dehydrogenase: TBMG_00470, TBMG_02280; 3-hydroxyacyl-CoA dehydrogenase / enoyl-CoA hydratase / 3-hydroxybutyryl-CoA epimerase: TBMG_03130.
  3-Oxoadipyl-CoA <=> Succinyl-CoA. Succinyl-CoA + Acetyl-CoA <=> CoA + 3-Oxoadipyl-CoA (R00829, EC 2.3.1.16). Catalysed by acetyl-CoA acyltransferase: TBMG_03585, TBMG_03595, TBMG_01184.
  Pyruvate <=> L-Alanine. L-Alanine + 2-Oxoglutarate <=> Pyruvate + L-Glutamate (R00258, EC 2.6.1.2). Catalysed by alanine-synthesizing transaminase: TBMG_00341.
  Anthraniloyl-CoA <=> 2-Methylquinolin-4-ol. Anthraniloyl-CoA + 2 Malonyl-CoA <=> 2-Methylquinolin-4-ol + 3 CO2 + 3 CoA (R12049, EC 2.3.1.-). Catalysed by acyl carrier protein: TBMG_01736, TBMG_02634.
  Indoleglycerol phosphate <=> Indole. Indoleglycerol phosphate <=> Indole + D-Glyceraldehyde 3-phosphate (R02340, EC 4.2.1.20). Catalysed by tryptophan synthase alpha chain: TBMG_02381; tryptophan synthase beta chain: TBMG_02382.
  Acetate <=> Acetyl-CoA. ATP + Acetate + CoA <=> AMP + Diphosphate + Acetyl-CoA (R00235, EC 6.2.1.1). Catalysed by acetyl-CoA synthetase: TBMG_03709.
  2-Oxo-3-hydroxy-4-phosphobutanoate <=> O-Phospho-4-hydroxy-L-threonine. O-Phospho-4-hydroxy-L-threonine + 2-Oxoglutarate <=> 2-Oxo-3-hydroxy-4-phosphobutanoate + L-Glutamate (R05085, EC 2.6.1.52). Catalysed by phosphoserine aminotransferase: TBMG_03106.
  Pyridoxine phosphate <=> Pyridoxal phosphate. Pyridoxine phosphate + Oxygen <=> Hydrogen peroxide + Pyridoxal phosphate (R00278, EC 1.4.3.5). Catalysed by pyridoxamine 5'-phosphate oxidase: TBMG_01364.
  L-4-Hydroxyphenylglycine + L-Arginine + L-Serine <=> Nocardicin G. 5 ATP + 3 L-4-Hydroxyphenylglycine + L-Arginine + L-Serine + H2O <=> 5 AMP + 5 Diphosphate + Nocardicin G + L-4-Hydroxyphenylglycyl-L-arginine (R10880). Catalysed by MbtH protein: TBMG_01598.
  Adenosine <=> Inosine. Adenosine + H2O <=> Inosine + Ammonia (R01560, EC 3.5.4.4). Catalysed by adenosine deaminase: TBMG_03362; purine-nucleoside/S-methyl-5'-thioadenosine phosphorylase / adenosine deaminase: TBMG_01832.
  Inosine <=> Hypoxanthine. Inosine + Orthophosphate <=> Hypoxanthine + alpha-D-Ribose 1-phosphate (R01863, EC 2.4.2.1). Catalysed by purine-nucleoside phosphorylase: TBMG_03355; purine-nucleoside/S-methyl-5'-thioadenosine phosphorylase / adenosine deaminase: TBMG_01832.
  Thiamin monophosphate <=> Thiamine. Thiamin monophosphate + H2O <=> Thiamine + Orthophosphate (R02135, EC 3.1.3.100). Catalysed by ribosome biogenesis GTPase / thiamine phosphate phosphatase: TBMG_03276.
  2-trans,6-trans-Farnesal <=> Farnesoic acid. 2-trans,6-trans-Farnesal + NAD+ + H2O <=> Farnesoic acid + NADH + H+ (R08146, EC 1.2.1.3). Catalysed by aldehyde dehydrogenase (NAD+): TBMG_00148, TBMG_00224, TBMG_00783.
  L-Threonine <=> 2-Oxobutanoate. L-Threonine <=> 2-Oxobutanoate + Ammonia (R00996, EC 4.3.1.19). Catalysed by threonine dehydratase: TBMG_02419.
  S-Adenosyl-L-homocysteine <=> S-Ribosyl-L-homocysteine. S-Adenosyl-L-homocysteine + H2O <=> S-Ribosyl-L-homocysteine + Adenine (R00194, EC 3.2.2.9). Catalysed by adenosylhomocysteine nucleosidase: TBMG_00092.
  (2R)-3-Sulfolactate <=> 3-Sulfopyruvate. (2R)-3-Sulfolactate + NAD+ <=> 3-Sulfopyruvate + NADH + H+ (R07136, EC 1.1.1.37). Catalysed by malate dehydrogenase: TBMG_02741.
  Sedoheptulose 7-phosphate <=> D-glycero-beta-D-manno-Heptose 7-phosphate (R05645, EC 5.3.1.28). Catalysed by D-sedoheptulose 7-phosphate isomerase: TBMG_00114.
  D-glycero-beta-D-manno-Heptose 1,7-bisphosphate <=> D-glycero-beta-D-manno-Heptose 1-phosphate. D-glycero-beta-D-manno-Heptose 1,7-bisphosphate + H2O <=> D-glycero-beta-D-manno-Heptose 1-phosphate + Orthophosphate (R05647, EC 3.1.3.82). Catalysed by D-glycero-D-manno-heptose 1,7-bisphosphate phosphatase: TBMG_00115.
  3-Oxopropanoate <=> Acetyl-CoA. 3-Oxopropanoate + CoA + NAD+ <=> Acetyl-CoA + CO2 + NADH + H+ (R00705, EC 1.2.1.18, 1.2.1.27). Catalysed by malonate-semialdehyde dehydrogenase (acetylating) / methylmalonate-semialdehyde dehydrogenase: TBMG_00767.
  3-Oxopropanoate <=> Acetyl-CoA. 3-Oxopropanoate + CoA + NADP+ <=> Acetyl-CoA + CO2 + NADPH + H+ (R00706, EC 1.2.1.18). Catalysed by malonate-semialdehyde dehydrogenase (acetylating) / methylmalonate-semialdehyde dehydrogenase: TBMG_00767.
  O-Phospho-L-homoserine <=> L-Threonine. O-Phospho-L-homoserine + H2O <=> L-Threonine + Orthophosphate (R01466, EC 4.2.3.1). Catalysed by threonine synthase: TBMG_02685.
  N-Acylsphingosine <=> Sphingosine. N-Acylsphingosine + H2O <=> Fatty acid + Sphingosine (R01494, EC 3.5.1.23). Catalysed by neutral ceramidase: TBMG_00682.
  Acetyl-CoA <=> Acetyl-[acyl-carrier protein]. Acetyl-CoA + Acyl-carrier protein <=> CoA + Acetyl-[acyl-carrier protein] (R01624, EC 2.3.1.-). Catalysed by fatty acid synthase, bacteria type: TBMG_01448.
  L-Serine <=> Pyruvate. L-Serine <=> Pyruvate + Ammonia (R00220, EC 4.3.1.17, 4.3.1.19). Catalysed by L-serine dehydratase: TBMG_00069; threonine dehydratase: TBMG_02419.
  3-Aminopropanal <=> beta-Alanine. 3-Aminopropanal + NAD+ + H2O <=> beta-Alanine + NADH + H+ (R00904, EC 1.2.1.3). Catalysed by aldehyde dehydrogenase (NAD+): TBMG_00148, TBMG_00224, TBMG_00783.
  8-Amino-7-(carboxyamino)nonanoate <=> Dethiobiotin. 8-Amino-7-(carboxyamino)nonanoate + ATP <=> Dethiobiotin + ADP + Orthophosphate (R12934, EC 6.3.3.3). Catalysed by dethiobiotin synthetase: TBMG_02408.
  1D-myo-Inositol 3-phosphate <=> myo-Inositol. 1D-myo-Inositol 3-phosphate + H2O <=> myo-Inositol + Orthophosphate (R01187, EC 3.1.3.25). Catalysed by myo-inositol-1(or 4)-monophosphatase: TBMG_01272, TBMG_02390.
  sn-Glycerol 3-phosphate <=> 1-Acyl-sn-glycerol 3-phosphate. sn-Glycerol 3-phosphate + Acyl-CoA <=> 1-Acyl-sn-glycerol 3-phosphate + CoA (R00851, EC 2.3.1.15). Catalysed by glycerol-3-phosphate O-acyltransferase: TBMG_01492, TBMG_02427.
  1-Acyl-sn-glycerol 3-phosphate <=> Phosphatidate. Phosphatidate + CoA <=> 1-Acyl-sn-glycerol 3-phosphate + Acyl-CoA (R02241, EC 2.3.1.51). Catalysed by 1-acyl-sn-glycerol-3-phosphate acyltransferase: TBMG_01799.
  1,2-Diacyl-sn-glycerol <=> Triacylglycerol. Triacylglycerol + CoA <=> 1,2-Diacyl-sn-glycerol + Acyl-CoA (R02251, EC 2.3.1.20). Catalysed by wax synthase / diacylglycerol O-acyltransferase: TBMG_00222, TBMG_00879, TBMG_00880, TBMG_01490, TBMG_01698, TBMG_02235, TBMG_02555, TBMG_03093, TBMG_03173, TBMG_03282, TBMG_03422, TBMG_03526, TBMG_03779, TBMG_03785; diacylglycerol O-acyltransferase / trehalose O-mycolyltransferase / mycolyltransferase Ag85: TBMG_00130, TBMG_02108, TBMG_03851.
  2,5-Dioxopentanoate <=> 2-Oxoglutarate. 2,5-Dioxopentanoate + NADP+ + H2O <=> 2-Oxoglutarate + NADPH + H+ (R00264, EC 1.2.1.3). Catalysed by aldehyde dehydrogenase (NAD+): TBMG_00148, TBMG_00224, TBMG_00783.
